Cardiolipin Biosynthesis CL(18:1(9Z)/16:1(9Z)/16:1(9Z)/18:0) (SMP0291693)

Organism: Mus musculus
Category: Metabolite Pathway / Metabolic

Summary
Cardiolipin (CL) is an important component of the inner mitochondrial membrane where it constitutes about 20% of the total lipid composition. It is essential for the optimal function of numerous enzymes that are involved in mitochondrial energy metabolism (Wikipedia). Cardiolipin biosynthesis occurs mainly in the mitochondria, but there also exists an alternative synthesis route for CDP-diacylglycerol that takes place in the endoplasmic reticulum. This second route may supplement this pathway. All membrane-localized enzymes are coloured dark green in the image. First, dihydroxyacetone phosphate (or glycerone phosphate) from glycolysis is used by the cytosolic enzyme glycerol-3-phosphate dehydrogenase [NAD(+)] to synthesize sn-glycerol 3-phosphate. Second, the mitochondrial outer membrane enzyme glycerol-3-phosphate acyltransferase esterifies an acyl-group to the sn-1 position of sn-glycerol 3-phosphate to form 1-acyl-sn-glycerol 3-phosphate (lysophosphatidic acid or LPA). Third, the enzyme 1-acyl-sn-glycerol-3-phosphate acyltransferase converts LPA into phosphatidic acid (PA or 1,2-diacyl-sn-glycerol 3-phosphate) by esterifying an acyl-group to the sn-2 position of the glycerol backbone. PA is then transferred to the inner mitochondrial membrane to continue cardiolipin synthesis. Fourth, magnesium-dependent phosphatidate cytidylyltransferase catalyzes the conversion of PA into CDP-diacylglycerol. Fifth, CDP-diacylglycerol--glycerol-3-phosphate 3-phosphatidyltransferase synthesizes phosphatidylglycerophosphate (PGP). Sixth, phosphatidylglycerophosphatase and protein-tyrosine phosphatase dephosphorylates PGP to form phosphatidylglycerol (PG). Last, cardiolipin synthase catalyzes the synthesis of cardiolipin by transferring a phosphatidyl group from a second CDP-diacylglycerol to PG. It requires a divalent metal cation cofactor.

References
PMID 3027100, PMID 3755721, PMID 3015943, PMID 1721057, PMID 16682971, PMID 16141072